Microbial metabolism in diverse environments - Burkholderia stagnalis (part 1 of 3)
KEGG pathway bstg01120
Organism: Burkholderia stagnalis (Prokaryotes > Bacteria > Betaproteobacteria > Burkholderia)
Genes are placed on KEGG's reference pathway by orthology. The organism may not use every step.
Class: Pathway map

[Pentose phosphate pathway (Pentose phosphate cycle) (module M00004, complete in this genome)]
(1) beta-D-Glucose 6-phosphate <=> D-Glucono-1,5-lactone 6-phosphate. beta-D-Glucose 6-phosphate + NADP+ <=> D-Glucono-1,5-lactone 6-phosphate + NADPH + H+ (R02736, EC 1.1.1.363, 1.1.1.49). Catalysed by glucose-6-phosphate 1-dehydrogenase: WT74_04690, WT74_07785. Alternatively: beta-D-Glucose 6-phosphate + NAD+ <=> D-Glucono-1,5-lactone 6-phosphate + NADH + H+ (R10907, EC 1.1.1.363). Catalysed by glucose-6-phosphate 1-dehydrogenase: WT74_04690, WT74_07785.
(2) D-Glucono-1,5-lactone 6-phosphate <=> 6-Phospho-D-gluconate. D-Glucono-1,5-lactone 6-phosphate + H2O <=> 6-Phospho-D-gluconate (R02035, EC 3.1.1.31). Catalysed by 6-phosphogluconolactonase: WT74_04685; 6-phosphogluconolactonase: WT74_11430, WT74_12275.
(3) 6-Phospho-D-gluconate <=> D-Ribulose 5-phosphate. 6-Phospho-D-gluconate + NADP+ <=> D-Ribulose 5-phosphate + CO2 + NADPH + H+ (R01528, EC 1.1.1.44). Catalysed by 6-phosphogluconate dehydrogenase: WT74_23890. Alternatively: 6-Phospho-D-gluconate + NAD+ <=> D-Ribulose 5-phosphate + CO2 + NADH + H+ (R10221, EC 1.1.1.343). Catalysed by 6-phosphogluconate dehydrogenase: WT74_23890.
(4) D-Ribulose 5-phosphate <=> D-Xylulose 5-phosphate (R01529, EC 5.1.3.1). Catalysed by ribulose-phosphate 3-epimerase: WT74_02605.
(5) From the product of step 3: D-Ribulose 5-phosphate <=> D-Ribose 5-phosphate. D-Ribose 5-phosphate <=> D-Ribulose 5-phosphate (R01056, EC 5.3.1.6). Catalysed by ribose 5-phosphate isomerase A: WT74_08025.
(6) D-Ribose 5-phosphate + D-Xylulose 5-phosphate <=> Sedoheptulose 7-phosphate + D-Glyceraldehyde 3-phosphate. Sedoheptulose 7-phosphate + D-Glyceraldehyde 3-phosphate <=> D-Ribose 5-phosphate + D-Xylulose 5-phosphate (R01641, EC 2.2.1.1). Catalysed by transketolase: WT74_03135.
(7) Sedoheptulose 7-phosphate + D-Glyceraldehyde 3-phosphate <=> D-Erythrose 4-phosphate + D-Fructose 6-phosphate (R08575, EC 2.2.1.2). Catalysed by transaldolase: WT74_12340.
(8) D-Erythrose 4-phosphate + D-Xylulose 5-phosphate <=> D-Fructose 6-phosphate + D-Glyceraldehyde 3-phosphate. D-Fructose 6-phosphate + D-Glyceraldehyde 3-phosphate <=> D-Erythrose 4-phosphate + D-Xylulose 5-phosphate (R01067, EC 2.2.1.1). Catalysed by transketolase: WT74_03135.
(9) D-Fructose 6-phosphate <=> alpha-D-Glucose 6-phosphate. alpha-D-Glucose 6-phosphate <=> D-Fructose 6-phosphate (R13199, EC 5.3.1.9). Catalysed by glucose-6-phosphate isomerase: WT74_07795, WT74_10015.
(10) alpha-D-Glucose 6-phosphate <=> beta-D-Glucose 6-phosphate (R02739, EC 5.3.1.9). Catalysed by glucose-6-phosphate isomerase: WT74_07795, WT74_10015.

[Benzoate degradation, benzoate => catechol / methylbenzoate => methylcatechol (module M00551, complete in this genome)]
(1) Benzoate <=> (1R,6S)-1,6-Dihydroxycyclohexa-2,4-diene-1-carboxylate. Benzoate + NADH + H+ + Oxygen <=> (1R,6S)-1,6-Dihydroxycyclohexa-2,4-diene-1-carboxylate + NAD+ (R05621, EC 1.14.12.10). Catalysed by benzoate/toluate 1,2-dioxygenase subunit alpha: WT74_22625; benzoate/toluate 1,2-dioxygenase subunit beta: WT74_22620; benzoate/toluate 1,2-dioxygenase reductase component: WT74_22615.
(2) (1R,6S)-1,6-Dihydroxycyclohexa-2,4-diene-1-carboxylate <=> Catechol. (1R,6S)-1,6-Dihydroxycyclohexa-2,4-diene-1-carboxylate + NAD+ <=> Catechol + NADH + CO2 + H+ (R00813, EC 1.3.1.25). Catalysed by dihydroxycyclohexadiene carboxylate dehydrogenase: benD (WT74_22610).
(3) New starting compound: Toluate <=> cis-1,2-Dihydroxy-4-methylcyclohexa-3,5-diene-1-carboxylate. Toluate + Oxygen + NADH + H+ <=> cis-1,2-Dihydroxy-4-methylcyclohexa-3,5-diene-1-carboxylate + NAD+ (R05290, EC 1.14.12.-). Catalysed by benzoate/toluate 1,2-dioxygenase subunit alpha: WT74_22625; benzoate/toluate 1,2-dioxygenase subunit beta: WT74_22620; benzoate/toluate 1,2-dioxygenase reductase component: WT74_22615.
(4) cis-1,2-Dihydroxy-4-methylcyclohexa-3,5-diene-1-carboxylate <=> 4-Methylcatechol. cis-1,2-Dihydroxy-4-methylcyclohexa-3,5-diene-1-carboxylate + NAD+ <=> 4-Methylcatechol + CO2 + NADH + H+ (R05292, EC 1.3.1.67). Catalysed by dihydroxycyclohexadiene carboxylate dehydrogenase: benD.
(5) New starting compound: o-Toluate <=> 1,2-Dihydroxy-6-methylcyclohexa-3,5-dienecarboxylate. o-Toluate + Oxygen + NADH + H+ <=> 1,2-Dihydroxy-6-methylcyclohexa-3,5-dienecarboxylate + NAD+ (R05428, EC 1.14.12.-). Catalysed by benzoate/toluate 1,2-dioxygenase subunit alpha: WT74_22625; benzoate/toluate 1,2-dioxygenase subunit beta: WT74_22620; benzoate/toluate 1,2-dioxygenase reductase component: WT74_22615.
(6) 1,2-Dihydroxy-6-methylcyclohexa-3,5-dienecarboxylate <=> 2,3-Dihydroxytoluene. 1,2-Dihydroxy-6-methylcyclohexa-3,5-dienecarboxylate + NAD+ <=> 2,3-Dihydroxytoluene + NADH + CO2 + H+ (R05314, EC 1.3.1.68). Catalysed by dihydroxycyclohexadiene carboxylate dehydrogenase: benD.
(7) New starting compound: m-Methylbenzoate <=> 1,6-Dihydroxy-5-methylcyclohexa-2,4-dienecarboxylate. m-Methylbenzoate + NADH + Oxygen + H+ <=> 1,6-Dihydroxy-5-methylcyclohexa-2,4-dienecarboxylate + NAD+ (R05665, EC 1.14.12.-). Catalysed by benzoate/toluate 1,2-dioxygenase subunit alpha: WT74_22625; benzoate/toluate 1,2-dioxygenase subunit beta: WT74_22620; benzoate/toluate 1,2-dioxygenase reductase component: WT74_22615.
(8) 1,6-Dihydroxy-5-methylcyclohexa-2,4-dienecarboxylate <=> 2,3-Dihydroxytoluene. 1,6-Dihydroxy-5-methylcyclohexa-2,4-dienecarboxylate + NAD+ <=> 2,3-Dihydroxytoluene + CO2 + NADH + H+ (R05309, EC 1.3.1.-). Catalysed by dihydroxycyclohexadiene carboxylate dehydrogenase: benD.

[Methylcitrate cycle (module M00982, complete in this genome)]
(1) Oxaloacetate + Propanoyl-CoA <=> 2-Methylcitrate. 2-Methylcitrate + CoA <=> Propanoyl-CoA + Oxaloacetate + H2O (R00931, EC 2.3.3.5). Catalysed by 2-methylcitrate synthase: WT74_32250.
(2) 2-Methylcitrate <=> 2-Methyl-trans-aconitate. 2-Methylcitrate <=> 2-Methyl-trans-aconitate + H2O (R11263, EC 4.2.1.117). Catalysed by 2-methylcitrate dehydratase (2-methyl-trans-aconitate forming): WT74_32245.
(3) 2-Methyl-trans-aconitate <=> (Z)-But-2-ene-1,2,3-tricarboxylate (R11264, EC 5.3.3.-). Catalysed by 2-methylaconitate isomerase: WT74_32240.
- Alternative to steps 2-3: 2-Methylcitrate <=> (Z)-But-2-ene-1,2,3-tricarboxylate. 2-Methylcitrate <=> (Z)-But-2-ene-1,2,3-tricarboxylate + H2O (R04424, EC 4.2.1.79). Catalysed by 2-methylcitrate dehydratase: WT74_21060, prpD (WT74_23975).
(4) (Z)-But-2-ene-1,2,3-tricarboxylate <=> (2S,3R)-3-Hydroxybutane-1,2,3-tricarboxylate. (2S,3R)-3-Hydroxybutane-1,2,3-tricarboxylate <=> (Z)-But-2-ene-1,2,3-tricarboxylate + H2O (R04425, EC 4.2.1.99). Catalysed by aconitate hydratase 2 / 2-methylisocitrate dehydratase: WT74_30870; aconitate hydratase A / 2-methylisocitrate dehydratase: acnA (WT74_23970), WT74_27475.
(5) (2S,3R)-3-Hydroxybutane-1,2,3-tricarboxylate <=> Succinate. (2S,3R)-3-Hydroxybutane-1,2,3-tricarboxylate <=> Pyruvate + Succinate (R00409, EC 4.1.3.30). Catalysed by isocitrate/methylisocitrate lyase: WT74_08775, WT74_10665; methylisocitrate lyase: prpB (WT74_32255).
(6) Succinate <=> Fumarate. Quinone + Succinate <=> Hydroquinone + Fumarate (R02164, EC 1.3.5.1). Catalysed by succinate dehydrogenase flavoprotein subunit: WT74_24010; succinate dehydrogenase iron-sulfur subunit: sdhB (WT74_24015); succinate dehydrogenase cytochrome b subunit: WT74_24000; succinate dehydrogenase membrane anchor subunit: WT74_24005.
(7) Fumarate <=> (S)-Malate. (S)-Malate <=> Fumarate + H2O (R01082, EC 4.2.1.2). Catalysed by fumarate hydratase, class I: WT74_11595; fumarate hydratase, class II: WT74_05475.
(8) (S)-Malate <=> Oxaloacetate. (S)-Malate + NAD+ <=> Oxaloacetate + NADH + H+ (R00342, EC 1.1.1.37). Catalysed by malate dehydrogenase: WT74_23990. Alternatively: (S)-Malate + Quinone <=> Oxaloacetate + Hydroquinone (R00361, EC 1.1.5.4). Catalysed by malate dehydrogenase (quinone): WT74_21230.

[Nicotinate degradation, nicotinate => fumarate (module M00622, complete in this genome)]
(1) Nicotinate <=> 6-Hydroxynicotinate. Nicotinate + H2O + 2 Ferricytochrome <=> 6-Hydroxynicotinate + 2 Ferrocytochrome + 2 H+ (R09473, EC 1.17.2.1). Catalysed by nicotinate dehydrogenase subunit A: WT74_19670, WT74_20845; nicotinate dehydrogenase subunit B: WT74_19675, WT74_20815, WT74_20850.
(2) 6-Hydroxynicotinate <=> 2,5-Dihydroxypyridine. 6-Hydroxynicotinate + NADH + Oxygen + H+ <=> 2,5-Dihydroxypyridine + NAD+ + CO2 + H2O (R08764, EC 1.14.13.114). Catalysed by 6-hydroxynicotinate 3-monooxygenase: WT74_20840.
(3) 2,5-Dihydroxypyridine <=> N-Formylmaleamic acid. 2,5-Dihydroxypyridine + Oxygen <=> N-Formylmaleamic acid (R09125, EC 1.13.11.9). Catalysed by 2,5-dihydroxypyridine 5,6-dioxygenase: WT74_20825.
(4) N-Formylmaleamic acid <=> Maleamate. N-Formylmaleamic acid + H2O <=> Maleamate + Formate (R09126, EC 3.5.1.106). Catalysed by N-formylmaleamate deformylase: WT74_20830.
(5) Maleamate <=> Maleic acid. Maleic acid + Ammonia <=> Maleamate + H2O (R03540, EC 3.5.1.107). Catalysed by maleamate amidohydrolase: WT74_20820.
(6) Maleic acid <=> Fumarate (R01087, EC 5.2.1.1). Catalysed by maleate isomerase: WT74_17090, WT74_20835.

[Homoprotocatechuate degradation, homoprotocatechuate => 2-oxohept-3-enedioate (module M00533, complete in this genome)]
(1) 3,4-Dihydroxyphenylacetate <=> 2-Hydroxy-5-carboxymethylmuconate semialdehyde. 3,4-Dihydroxyphenylacetate + Oxygen <=> 2-Hydroxy-5-carboxymethylmuconate semialdehyde (R03303, EC 1.13.11.15). Catalysed by 3,4-dihydroxyphenylacetate 2,3-dioxygenase: WT74_25605.
(2) 2-Hydroxy-5-carboxymethylmuconate semialdehyde <=> 5-Carboxymethyl-2-hydroxymuconate. 2-Hydroxy-5-carboxymethylmuconate semialdehyde + NAD+ + H2O <=> 5-Carboxymethyl-2-hydroxymuconate + NADH + H+ (R04418, EC 1.2.1.60). Catalysed by 5-carboxymethyl-2-hydroxymuconic-semialdehyde dehydrogenase: WT74_25600.
(3) 5-Carboxymethyl-2-hydroxymuconate <=> 5-Carboxy-2-oxohept-3-enedioate (R04379, EC 5.3.3.10). Catalysed by 5-carboxymethyl-2-hydroxymuconate isomerase: WT74_25610, WT74_32310.
(4) 5-Carboxy-2-oxohept-3-enedioate <=> 2-Hydroxyhepta-2,4-dienedioate. 5-Carboxy-2-oxohept-3-enedioate <=> 2-Hydroxyhepta-2,4-dienedioate + CO2 (R04380, EC 4.1.1.68). Catalysed by 5-oxopent-3-ene-1,2,5-tricarboxylate decarboxylase / 2-hydroxyhepta-2,4-diene-1,7-dioate isomerase: WT74_25590, WT74_25595.
(5) 2-Hydroxyhepta-2,4-dienedioate <=> 2-Oxohept-3-enedioate. 2-Oxohept-3-enedioate <=> 2-Hydroxyhepta-2,4-dienedioate (R04134, EC 5.3.3.-). Catalysed by 5-oxopent-3-ene-1,2,5-tricarboxylate decarboxylase / 2-hydroxyhepta-2,4-diene-1,7-dioate isomerase: WT74_25590, WT74_25595.

[Entner-Doudoroff pathway, glucose-6P => glyceraldehyde-3P + pyruvate (module M00008, complete in this genome)]
(1) beta-D-Glucose 6-phosphate <=> D-Glucono-1,5-lactone 6-phosphate. Reaction R02736 (WT74_04690, WT74_07785), as in step 1 of module M00004.
(2) D-Glucono-1,5-lactone 6-phosphate <=> 6-Phospho-D-gluconate. Reaction R02035 (WT74_04685, WT74_11430, WT74_12275), as in step 2 of module M00004.
(3) 6-Phospho-D-gluconate <=> 2-Dehydro-3-deoxy-6-phospho-D-gluconate. 6-Phospho-D-gluconate <=> 2-Dehydro-3-deoxy-6-phospho-D-gluconate + H2O (R02036, EC 4.2.1.12). Catalysed by phosphogluconate dehydratase: WT74_03245.
(4) 2-Dehydro-3-deoxy-6-phospho-D-gluconate <=> D-Glyceraldehyde 3-phosphate + Pyruvate (R05605, EC 4.1.2.14). Catalysed by 2-dehydro-3-deoxyphosphogluconate aldolase / (4S)-4-hydroxy-2-oxoglutarate aldolase: WT74_03250.

[Assimilatory sulfate reduction, sulfate => H2S (module M00176, complete in this genome)]
(1) Sulfate <=> Adenylyl sulfate. ATP + Sulfate <=> Diphosphate + Adenylyl sulfate (R00529, EC 2.7.7.4). Catalysed by sulfate adenylyltransferase subunit 1: WT74_13230; sulfate adenylyltransferase subunit 2: WT74_13235.
(2) Adenylyl sulfate <=> 3'-Phosphoadenylyl sulfate. ATP + Adenylyl sulfate <=> ADP + 3'-Phosphoadenylyl sulfate (R00509, EC 2.7.1.25). Catalysed by adenylylsulfate kinase: WT74_11335.
(3) 3'-Phosphoadenylyl sulfate <=> Sulfite. Thioredoxin + 3'-Phosphoadenylyl sulfate <=> Thioredoxin disulfide + Sulfite + Adenosine 3',5'-bisphosphate (R02021, EC 1.8.4.8). Catalysed by phosphoadenosine phosphosulfate reductase: WT74_13240.
(4) Sulfite <=> Hydrogen sulfide. Hydrogen sulfide + 3 NADP+ + 3 H2O <=> Sulfite + 3 NADPH + 3 H+ (R00858, EC 1.8.1.2). Catalysed by sulfite reductase (NADPH) flavoprotein alpha-component: WT74_27520; sulfite reductase (NADPH) hemoprotein beta-component: WT74_13250, WT74_27400.

[Catechol ortho-cleavage, catechol => 3-oxoadipate (module M00568, complete in this genome)]
(1) Catechol <=> cis,cis-Muconate. Catechol + Oxygen <=> cis,cis-Muconate (R00817, EC 1.13.11.1). Catalysed by catechol 1,2-dioxygenase: WT74_22630, WT74_23070.
(2) cis,cis-Muconate <=> (S)-5-Oxo-2,5-dihydrofuran-2-acetate (R06989, EC 5.5.1.1). Catalysed by muconate cycloisomerase: WT74_23075.
(3) (S)-5-Oxo-2,5-dihydrofuran-2-acetate <=> 2-Oxo-2,3-dihydrofuran-5-acetate (R06990, EC 5.3.3.4). Catalysed by muconolactone D-isomerase: WT74_23065.
(4) 2-Oxo-2,3-dihydrofuran-5-acetate <=> 3-Oxoadipate. 2-Oxo-2,3-dihydrofuran-5-acetate + H2O <=> 3-Oxoadipate (R02991, EC 3.1.1.24). Catalysed by 3-oxoadipate enol-lactonase: WT74_16905, WT74_20605.

[Anthranilate degradation, anthranilate => catechol (module M00637, complete in this genome)]
(1) Anthranilate <=> Catechol. Anthranilate + Oxygen + NADH + H+ <=> Catechol + Ammonia + CO2 + NAD+ (R00823, EC 1.14.12.1). Catalysed by anthranilate 1,2-dioxygenase large subunit: WT74_23090; anthranilate 1,2-dioxygenase small subunit: WT74_23095; anthranilate 1,2-dioxygenase ferredoxin component: WT74_23100; anthranilate 1,2-dioxygenase ferredoxin reductase component: WT74_23105. Alternatively: Anthranilate + Oxygen + NADPH + H+ <=> Catechol + Ammonia + CO2 + NADP+ (R00825, EC 1.14.12.1). Catalysed by anthranilate 1,2-dioxygenase large subunit: WT74_23090; anthranilate 1,2-dioxygenase small subunit: WT74_23095; anthranilate 1,2-dioxygenase ferredoxin component: WT74_23100; anthranilate 1,2-dioxygenase ferredoxin reductase component: WT74_23105.

[Phosphate acetyltransferase-acetate kinase pathway, acetyl-CoA => acetate (module M00579, complete in this genome)]
(1) Acetyl-CoA <=> Acetyl phosphate. Acetyl-CoA + Orthophosphate <=> CoA + Acetyl phosphate (R00230, EC 2.3.1.8). Catalysed by phosphate acetyltransferase: WT74_27115, WT74_29400.
(2) Acetyl phosphate <=> Acetate. ATP + Acetate <=> ADP + Acetyl phosphate (R00315, EC 2.7.2.1). Catalysed by acetate kinase: WT74_27120, WT74_29395.

[Reductive pentose phosphate cycle (Calvin cycle) (module M00165, partly present)]
(1) CO2 + D-Ribulose 1,5-bisphosphate <=> 3-Phospho-D-glycerate. Reaction R00024. No gene is listed for this step.
(2) 3-Phospho-D-glycerate <=> 3-Phospho-D-glyceroyl phosphate. ATP + 3-Phospho-D-glycerate <=> ADP + 3-Phospho-D-glyceroyl phosphate (R01512, EC 2.7.2.3). Catalysed by phosphoglycerate kinase: WT74_13955.
(3) 3-Phospho-D-glyceroyl phosphate <=> D-Glyceraldehyde 3-phosphate. D-Glyceraldehyde 3-phosphate + Orthophosphate + NAD+ <=> 3-Phospho-D-glyceroyl phosphate + NADH + H+ (R01061, EC 1.2.1.12). Catalysed by glyceraldehyde 3-phosphate dehydrogenase (phosphorylating): gapA (WT74_03140).
(4) D-Glyceraldehyde 3-phosphate <=> Glycerone phosphate (R01015, EC 5.3.1.1). Catalysed by triosephosphate isomerase (TIM): WT74_11910.
(5) D-Glyceraldehyde 3-phosphate + Glycerone phosphate <=> D-Fructose 1,6-bisphosphate. D-Fructose 1,6-bisphosphate <=> Glycerone phosphate + D-Glyceraldehyde 3-phosphate (R01068, EC 4.1.2.13). Catalysed by fructose-bisphosphate aldolase, class I: WT74_30475; fructose-bisphosphate aldolase, class II: WT74_13945.
(6) D-Fructose 1,6-bisphosphate <=> D-Fructose 6-phosphate. D-Fructose 1,6-bisphosphate + H2O <=> D-Fructose 6-phosphate + Orthophosphate (R00762, EC 3.1.3.11). Catalysed by fructose-1,6-bisphosphatase I: WT74_04985.
(7) D-Fructose 6-phosphate + D-Glyceraldehyde 3-phosphate <=> D-Erythrose 4-phosphate + D-Xylulose 5-phosphate. Reaction R01067 (WT74_03135), as in step 8 of module M00004.
(8) D-Erythrose 4-phosphate + Glycerone phosphate <=> Sedoheptulose 1,7-bisphosphate. Sedoheptulose 1,7-bisphosphate <=> Glycerone phosphate + D-Erythrose 4-phosphate (R01829, EC 4.1.2.13). Catalysed by fructose-bisphosphate aldolase, class I: WT74_30475; fructose-bisphosphate aldolase, class II: WT74_13945.
(9) From the product of step 7: D-Erythrose 4-phosphate + D-Fructose 6-phosphate <=> Sedoheptulose 7-phosphate + D-Glyceraldehyde 3-phosphate. Reaction R08575 (WT74_12340), as in step 7 of module M00004.
(10) From the product of step 8: Sedoheptulose 1,7-bisphosphate <=> Sedoheptulose 7-phosphate. Reaction R01845. No gene is listed for this step.
(11) Sedoheptulose 7-phosphate + D-Glyceraldehyde 3-phosphate <=> D-Ribose 5-phosphate + D-Xylulose 5-phosphate. Reaction R01641 (WT74_03135), as in step 6 of module M00004.
(12) D-Ribose 5-phosphate <=> D-Ribulose 5-phosphate. Reaction R01056 (WT74_08025), as in step 5 of module M00004.
(13) From the product of step 11: D-Xylulose 5-phosphate <=> D-Ribulose 5-phosphate. Reaction R01529 (WT74_02605), as in step 4 of module M00004.
(14) D-Ribulose 5-phosphate <=> D-Ribulose 1,5-bisphosphate. Reaction R01523. No gene is listed for this step.

[Reductive citrate cycle (Arnon-Buchanan cycle) (module M00173, partly present)]
(1) Acetyl-CoA <=> Pyruvate. Reaction R01196 or R10866. No gene is listed for this step.
(2) Pyruvate <=> Phosphoenolpyruvate. ATP + Pyruvate + H2O <=> AMP + Phosphoenolpyruvate + Orthophosphate (R00199, EC 2.7.9.2). Catalysed by pyruvate, water dikinase: WT74_10440.
(3) Phosphoenolpyruvate <=> Oxaloacetate. Orthophosphate + Oxaloacetate <=> H2O + Phosphoenolpyruvate + CO2 (R00345, EC 4.1.1.31). Catalysed by phosphoenolpyruvate carboxylase: WT74_12980.
- Alternative to steps 2-3: Pyruvate <=> Oxaloacetate. ATP + Pyruvate + HCO3- <=> ADP + Orthophosphate + Oxaloacetate (R00344, EC 6.4.1.1). Catalysed by pyruvate carboxylase: WT74_17570.
(4) Oxaloacetate <=> (S)-Malate. Reaction R00342 (WT74_23990), as in step 8 of module M00982.
(5) (S)-Malate <=> Fumarate. Reaction R01082 (WT74_11595, WT74_05475), as in step 7 of module M00982.
(6) Fumarate <=> Succinate. Reaction R02164 (WT74_24010, sdhB, WT74_24000, WT74_24005), as in step 6 of module M00982.
(7) Succinate <=> Succinyl-CoA. ATP + Succinate + CoA <=> ADP + Orthophosphate + Succinyl-CoA (R00405, EC 6.2.1.5). Catalysed by succinyl-CoA synthetase alpha subunit: WT74_14040; succinyl-CoA synthetase beta subunit: sucC (WT74_14045).
(8) Succinyl-CoA <=> 2-Oxoglutarate. Reaction R01197. No gene is listed for this step.
(9) 2-Oxoglutarate <=> Isocitrate. Isocitrate + NADP+ <=> 2-Oxoglutarate + CO2 + NADPH + H+ (R00267, EC 1.1.1.42). Catalysed by isocitrate dehydrogenase: WT74_13465, WT74_13470.
(10) Isocitrate <=> cis-Aconitate. Isocitrate <=> cis-Aconitate + H2O (R01900, EC 4.2.1.3). Catalysed by aconitate hydratase: acnA, WT74_27475; aconitate hydratase 2 / 2-methylisocitrate dehydratase: WT74_30870.
(11) cis-Aconitate <=> Citrate. Citrate <=> cis-Aconitate + H2O (R01325, EC 4.2.1.3). Catalysed by aconitate hydratase: acnA, WT74_27475; aconitate hydratase 2 / 2-methylisocitrate dehydratase: WT74_30870.
(12) Citrate <=> (3S)-Citryl-CoA. Reaction R01322. No gene is listed for this step.
(13) (3S)-Citryl-CoA <=> Oxaloacetate + Acetyl-CoA. Reaction R00354. No gene is listed for this step.

[Phenylacetate degradation, phenylaxetate => acetyl-CoA/succinyl-CoA (module M00878, partly present)]
(1) Phenylacetic acid <=> Phenylacetyl-CoA. ATP + Phenylacetic acid + CoA <=> AMP + Diphosphate + Phenylacetyl-CoA (R02539, EC 6.2.1.30). Catalysed by phenylacetate-CoA ligase: WT74_02620, WT74_27650.
(2) Phenylacetyl-CoA <=> 2-(1,2-Epoxy-1,2-dihydrophenyl)acetyl-CoA. Phenylacetyl-CoA + Oxygen + NADPH + H+ <=> 2-(1,2-Epoxy-1,2-dihydrophenyl)acetyl-CoA + H2O + NADP+ (R09838, EC 1.14.13.149). Catalysed by ring-1,2-phenylacetyl-CoA epoxidase subunit PaaA: WT74_01595; ring-1,2-phenylacetyl-CoA epoxidase subunit PaaB: WT74_01590; ring-1,2-phenylacetyl-CoA epoxidase subunit PaaC: WT74_01585; ring-1,2-phenylacetyl-CoA epoxidase subunit PaaD: WT74_01580; ring-1,2-phenylacetyl-CoA epoxidase subunit PaaE: WT74_01575.
(3) 2-(1,2-Epoxy-1,2-dihydrophenyl)acetyl-CoA <=> 2-Oxepin-2(3H)-ylideneacetyl-CoA (R09837, EC 5.3.3.18). Catalysed by 2-(1,2-epoxy-1,2-dihydrophenyl)acetyl-CoA isomerase: WT74_02630.
(4) 2-Oxepin-2(3H)-ylideneacetyl-CoA <=> 3-Oxo-5,6-dehydrosuberyl-CoA semialdehyde. Reaction R09836. No gene is listed for this step.
(5) 3-Oxo-5,6-dehydrosuberyl-CoA semialdehyde <=> 3-Oxo-5,6-dehydrosuberyl-CoA. Reaction R09820. No gene is listed for this step.
(6) 3-Oxo-5,6-dehydrosuberyl-CoA <=> 5-Carboxy-2-pentenoyl-CoA. 3-Oxo-5,6-dehydrosuberyl-CoA + CoA <=> 5-Carboxy-2-pentenoyl-CoA + Acetyl-CoA (R09839, EC 2.3.1.223). Catalysed by 2-(1,2-epoxy-1,2-dihydrophenyl)acetyl-CoA isomerase: WT74_02630.
(7) 5-Carboxy-2-pentenoyl-CoA <=> (3S)-3-Hydroxyadipyl-CoA. 5-Carboxy-2-pentenoyl-CoA + H2O <=> (3S)-3-Hydroxyadipyl-CoA (R06942, EC 4.2.1.17). Catalysed by enoyl-CoA hydratase: WT74_02645.
(8) (3S)-3-Hydroxyadipyl-CoA <=> 3-Oxoadipyl-CoA. (3S)-3-Hydroxyadipyl-CoA + NAD+ <=> 3-Oxoadipyl-CoA + NADH + H+ (R06941, EC 1.1.1.157). Catalysed by 3-hydroxybutyryl-CoA dehydrogenase: WT74_17020, WT74_27655.
(9) 3-Oxoadipyl-CoA <=> Succinyl-CoA. Succinyl-CoA + Acetyl-CoA <=> CoA + 3-Oxoadipyl-CoA (R00829, EC 2.3.1.16, 2.3.1.174). Catalysed by acetyl-CoA acyltransferase: WT74_09950, WT74_14410; 3-oxoadipyl-CoA thiolase: WT74_02635, WT74_31665.

[Formaldehyde assimilation, serine pathway (module M00346, partly present)]
(1) Glycine <=> L-Serine. 5,10-Methylenetetrahydrofolate + Glycine + H2O <=> Tetrahydrofolate + L-Serine (R00945, EC 2.1.2.1). Catalysed by glycine hydroxymethyltransferase: glyA (WT74_03920), glyA (WT74_30455).
(2) L-Serine <=> Hydroxypyruvate. Reaction R00588. No gene is listed for this step.
(3) Hydroxypyruvate <=> D-Glycerate. D-Glycerate + NAD+ <=> Hydroxypyruvate + NADH + H+ (R01388, EC 1.1.1.29, 1.1.1.81). Catalysed by glycerate dehydrogenase: WT74_08750; glyoxylate/hydroxypyruvate/2-ketogluconate reductase: WT74_05550, WT74_09090; glyoxylate/hydroxypyruvate reductase: WT74_15620, WT74_19125.
(4) D-Glycerate <=> 2-Phospho-D-glycerate. D-Glycerate + ATP <=> 2-Phospho-D-glycerate + ADP (R08572, EC 2.7.1.165). Catalysed by glycerate 2-kinase: WT74_10065.
(5) 2-Phospho-D-glycerate <=> Phosphoenolpyruvate. 2-Phospho-D-glycerate <=> Phosphoenolpyruvate + H2O (R00658, EC 4.2.1.11). Catalysed by enolase 1/2/3: eno (WT74_11010).
(6) Phosphoenolpyruvate <=> Oxaloacetate. Reaction R00345 (WT74_12980), as in step 3 of module M00173.
(7) Oxaloacetate <=> (S)-Malate. Reaction R00342 (WT74_23990), as in step 8 of module M00982.
(8) (S)-Malate <=> L-Malyl-CoA. Reaction R01256. No gene is listed for this step.
(9) L-Malyl-CoA <=> Glyoxylate. Reaction R00473. No gene is listed for this step.
(10) Glyoxylate <=> Glycine. Reaction R00588. No gene is listed for this step.

[Ectoine biosynthesis, aspartate => ectoine (module M00033, partly present)]
(1) L-Aspartate <=> 4-Phospho-L-aspartate. ATP + L-Aspartate <=> ADP + 4-Phospho-L-aspartate (R00480, EC 2.7.2.4). Catalysed by aspartate kinase: WT74_10845.
(2) 4-Phospho-L-aspartate <=> L-Aspartate 4-semialdehyde. L-Aspartate 4-semialdehyde + Orthophosphate + NADP+ <=> 4-Phospho-L-aspartate + NADPH + H+ (R02291, EC 1.2.1.11). Catalysed by aspartate-semialdehyde dehydrogenase: WT74_24210.
(3) L-Aspartate 4-semialdehyde <=> L-2,4-Diaminobutanoate. Reaction R06977. No gene is listed for this step.
(4) L-2,4-Diaminobutanoate <=> N(gamma)-Acetyldiaminobutyrate. Reaction R06978. No gene is listed for this step.
(5) N(gamma)-Acetyldiaminobutyrate <=> Ectoine. N(gamma)-Acetyldiaminobutyrate <=> H2O + Ectoine (R06979, EC 4.2.1.108). Catalysed by L-ectoine synthase: WT74_17120.

[Dimethylsulfoniopropionate (DMSP) degradation, demethylation pathway, DMSP => methanethiol (module M00990, partly present)]
(1) S,S-Dimethyl-beta-propiothetin <=> 3-(Methylthio)propanoate. Reaction R10333. No gene is listed for this step.
(2) 3-(Methylthio)propanoate <=> 3-(Methylthio)propanoyl-CoA. ATP + 3-(Methylthio)propanoate + CoA <=> AMP + Diphosphate + 3-(Methylthio)propanoyl-CoA (R10820, EC 6.2.1.44). Catalysed by 3-(methylthio)propionyl---CoA ligase: WT74_09965, WT74_25910.
(3) 3-(Methylthio)propanoyl-CoA <=> 3-(Methylthio)acryloyl-CoA. 3-(Methylthio)propanoyl-CoA + Acceptor <=> 3-(Methylthio)acryloyl-CoA + Reduced acceptor (R11130, EC 1.3.99.41). Catalysed by 3-(methylsulfanyl)propanoyl-CoA dehydrogenase: WT74_05310, WT74_14420, WT74_17035.
(4) 3-(Methylthio)acryloyl-CoA <=> Methanethiol + Acetaldehyde. Reaction R10936. No gene is listed for this step.

[Further reactions]
- Acetyl-CoA <=> Malonyl-CoA. ATP + Acetyl-CoA + HCO3- <=> ADP + Orthophosphate + Malonyl-CoA (R00742, EC 6.4.1.2). Catalysed by acetyl-CoA carboxylase, biotin carboxylase subunit: WT74_02965; acetyl-CoA carboxylase carboxyl transferase subunit alpha: WT74_10855; acetyl-CoA carboxylase carboxyl transferase subunit beta: WT74_24250; acetyl-CoA carboxylase biotin carboxyl carrier protein: WT74_02970.
- 3-Hydroxypropionyl-CoA <=> Propenoyl-CoA. 3-Hydroxypropionyl-CoA <=> Propenoyl-CoA + H2O (R03045, EC 4.2.1.17). Catalysed by enoyl-CoA hydratase: WT74_02645.
- Propenoyl-CoA <=> Propanoyl-CoA. Propanoyl-CoA + NADP+ <=> Propenoyl-CoA + NADPH + H+ (R00919, EC 1.3.1.-). Catalysed by acrylyl-CoA reductase (NADPH): WT74_19585.
- 3-Methylfumaryl-CoA <=> (3S)-Citramalyl-CoA. 3-Methylfumaryl-CoA + H2O <=> (3S)-Citramalyl-CoA (R09282, EC 4.2.1.153). Catalysed by 3-methylfumaryl-CoA hydratase: WT74_17805.
- Crotonoyl-CoA <=> (S)-3-Hydroxybutanoyl-CoA. (S)-3-Hydroxybutanoyl-CoA <=> Crotonoyl-CoA + H2O (R03026, EC 4.2.1.17). Catalysed by enoyl-CoA hydratase: WT74_02645.
- (S)-3-Hydroxybutanoyl-CoA <=> Acetoacetyl-CoA. (S)-3-Hydroxybutanoyl-CoA + NAD+ <=> Acetoacetyl-CoA + NADH + H+ (R01975, EC 1.1.1.35). Catalysed by 3-hydroxyacyl-CoA dehydrogenase: WT74_09960, WT74_14415, WT74_15235.
- Acetoacetyl-CoA <=> Acetyl-CoA. 2 Acetyl-CoA <=> CoA + Acetoacetyl-CoA (R00238, EC 2.3.1.16, 2.3.1.9). Catalysed by acetyl-CoA C-acetyltransferase: WT74_09355, WT74_09390, WT74_09950, WT74_14695, WT74_15490, WT74_16800, WT74_17025, WT74_27315; acetyl-CoA acyltransferase: WT74_09950, WT74_14410.
- 2-Hydroxymuconate <=> gamma-Oxalocrotonate (R03966, EC 5.3.2.6). Catalysed by 4-oxalocrotonate tautomerase: WT74_21580, WT74_23620, WT74_28270.
- 2-Hydroxy-5-methyl-cis,cis-muconate <=> 2-Oxo-5-methyl-cis-muconate (R05389, EC 5.3.2.6). Catalysed by 4-oxalocrotonate tautomerase: WT74_21580, WT74_23620, WT74_28270.
- Acetoacetyl-CoA <=> (R)-3-Hydroxybutanoyl-CoA. (R)-3-Hydroxybutanoyl-CoA + NADP+ <=> Acetoacetyl-CoA + NADPH + H+ (R01977, EC 1.1.1.36). Catalysed by acetoacetyl-CoA reductase: WT74_09385, WT74_14690.
